ursodeoxycholate biosynthesis (bacteria) in an organism or community that the file does not name
Subsystem of R_gnavus (DriesClose/Validation-PaRMMoSaHN), a genome-scale metabolic model of an organism or community that the file does not name. It holds 5 reactions and 1 gene.

reaction | equation | compartment | EC | gene rule | PMID
7beta-Hydroxysteroid:NADP+ 7-oxidoreductase | NADP + 7beta-Hydroxysteroid <-> H+ + NADPH + 7-Oxosteroid | cytosol | 1.1.1.201 | BPNJPA_00585 | -
7beta-hydroxysteroid dehydrogenase | H+ + NADPH + 3alpha,12alpha-Dihydroxy-7-oxo-5beta-cholanate <-> NADP + Ursocholate | cytosol | 1.1.1.201 | BPNJPA_00585 | -
7-hydroxysteroid dehydrogenase | H+ + NADPH + (3alpha,5beta)-3-hydroxy-7-oxocholan-24-oate -> NADP + Ursodiol | cytosol | 1.1.1.201 | BPNJPA_00585 | -
7-beta hydroxysteroid dehydrogenase, NAD+ dependent, ursocholate specific | H+ [cytosol] + NADH [cytosol] + 3alpha,12alpha-Dihydroxy-7-oxo-5beta-cholanate [extracellular space] <-> NAD [cytosol] + Ursocholate [extracellular space] | several | 1.1.1.201 | BPNJPA_00585 | -
7-beta hydroxysteroid dehydrogenase, NAD+ dependent | H+ [cytosol] + NADH [cytosol] + (3alpha,5beta)-3-hydroxy-7-oxocholan-24-oate [extracellular space] -> NAD [cytosol] + Ursodiol [extracellular space] | several | 1.1.1.201 | BPNJPA_00585 | -